Starch and sucrose metabolism in Desulfitobacterium hafniense (strain Y51)
Subsystem of Path2Models BMID000000140969, a genome-scale metabolic model of Desulfitobacterium hafniense (strain Y51). It holds 13 reactions and 16 genes.
The model assigns no subsystems; reactions are grouped by the KEGG pathway of their KEGG reaction, so a group may be only a fragment of its pathway. Arrows are two-way because the pipeline did not curate directions.

reaction | equation | compartment | EC | gene rule | PMID
alpha-D-Glucose 6-phosphate ketol-isomerase | beta-D-fructofuranose 6-phosphate(2-) <-> alpha-D-glucose 6-phosphate(2-) | intracellular | 5.3.1.9 | DSY2034 or MetaCyc_GHT5_2093_MONOMER | -
ATP:alpha-D-glucose 6-phosphotransferase | H(+) + alpha-D-glucose 6-phosphate(2-) + ADP <-> ATP + alpha-D-glucose | intracellular | 2.7.1.1, 2.7.1.2 | DSY2007 | -
maltose glucohydrolase | maltose + H2O <-> 2 alpha-D-glucose | intracellular | 3.2.1.20 | DSY2035 | -
alpha-D-Glucose 6-phosphate phosphohydrolase | H2O + alpha-D-glucose 6-phosphate(2-) <-> phosphate + alpha-D-glucose | intracellular | 3.1.3.9 | DSY2007 | -
alpha-D-Glucose 1-phosphate 1,6-phosphomutase | alpha-D-glucose 6-phosphate(2-) <-> alpha-D-glucose 1-phosphate(2-) | intracellular | 5.4.2.10, 5.4.2.2, 5.4.2.5, 5.4.2.6, 5.4.2.8 | MetaCyc_GHT5_1720_MONOMER | -
UTP:alpha-D-glucose-1-phosphate uridylyltransferase | H(+) + diphosphate(3-) + UDP-D-glucose(2-) <-> H(+) + UTP (3-) + alpha-D-glucose 1-phosphate(2-) | intracellular | 2.7.7.9 | DSY3353 | -
ATP:alpha-D-glucose-1-phosphate adenylyltransferase | H(+) + ATP + alpha-D-glucose 1-phosphate(2-) <-> diphosphate(3-) + ADP-D-glucose | intracellular | 2.7.7.27 | DSY2037 or DSY2038 or MetaCyc_GHT5_2097_MONOMER | -
ADP-glucose:1,4-alpha-D-glucan 4-alpha-D-glucosyltransferase | linear maltodextrin + ADP <-> ADP-D-glucose + linear maltodextrin | intracellular | 2.4.1.21 | DSY2036 | -
1,4-alpha-D-Glucan:1,4-alpha-D-glucan 6-alpha-D-(1,4-alpha-D-glucano)-transferase | linear maltodextrin <-> starch | intracellular | 2.4.1.18 | DSY2040 | -
1,4-alpha-D-Glucan:orthophosphate alpha-D-glucosyltransferase | linear maltodextrin + alpha-D-glucose 1-phosphate(2-) <-> starch + phosphate | intracellular | 2.4.1.1 | DSY2039 | -
1,4-alpha-D-Glucan:1,4-alpha-D-glucan 4-alpha-D-glycosyltransferase | maltose <-> D-glucopyranose + linear maltodextrin | intracellular | 2.4.1.25 | DSY2035 | -
UDP-glucose:NAD+ 6-oxidoreductase | H2O + UDP-D-glucose(2-) + 2 NAD(+) <-> 3 H(+) + 2 NADH(2-) + UDP-alpha-D-glucuronate(3-) | intracellular | 1.1.1.22 | DSY2447 | -
1,4-(1,3;1,4)-beta-D-Glucan 4-glucanohydrolase | H2O + Cellulose <-> cellobiose + Cellulose | intracellular | 3.2.1.4, 3.2.1.91 | DSY1620 or DSY1621 or DSY1622 | -

Genes: DSY2034, MetaCyc_GHT5_2093_MONOMER, DSY2007, DSY3353, DSY2447, DSY1620, DSY1621, DSY1622, DSY2037, DSY2038, MetaCyc_GHT5_2097_MONOMER, DSY2040, DSY2039, DSY2035, DSY2036, MetaCyc_GHT5_1720_MONOMER